Pathway: Metabolic pathways - Pistacia vera (pistachio) (part 1 of 13)
KEGG pathway pvy01100
Organism: Pistacia vera (pistachio) (Eukaryotes > Plants > Eudicots > Sumac family)
Derived from the reference map by orthology, which does not show that the pathway is active here.
Class: Pathway map

## Fatty acid biosynthesis, elongation (module M00083, complete in this genome)
1) Acetyl-[acyl-carrier protein] + Malonyl-[acyl-carrier protein] <=> Acetoacetyl-[acp]. Acetyl-[acyl-carrier protein] + Malonyl-[acyl-carrier protein] <=> Acetoacetyl-[acp] + CO2 + Acyl-carrier protein (R04355, EC 2.3.1.179). Catalysed by 3-oxoacyl-[acyl-carrier-protein] synthase II: 116112508, 116117966, 116118412, 116120278, 116130937, 116130942, 116138070, 116139392.
2) Acetoacetyl-[acp] <=> (3R)-3-Hydroxybutanoyl-[acyl-carrier protein]. (3R)-3-Hydroxybutanoyl-[acyl-carrier protein] + NADP+ <=> Acetoacetyl-[acp] + NADPH + H+ (R04533, EC 1.1.1.100). Catalysed by 3-oxoacyl-[acyl-carrier protein] reductase: 116113569, 116123113, 116123126, 116128344, 116128417.
3) (3R)-3-Hydroxybutanoyl-[acyl-carrier protein] <=> But-2-enoyl-[acyl-carrier protein]. (3R)-3-Hydroxybutanoyl-[acyl-carrier protein] <=> But-2-enoyl-[acyl-carrier protein] + H2O (R04428, EC 4.2.1.59). Catalysed by 3-hydroxyacyl-[acyl-carrier-protein] dehydratase: 116109099.
4) But-2-enoyl-[acyl-carrier protein] <=> Butyryl-[acp]. Butyryl-[acp] + NAD+ <=> But-2-enoyl-[acyl-carrier protein] + NADH + H+ (R04429, EC 1.3.1.9). Catalysed by enoyl-[acyl-carrier protein] reductase I: 116136622, 116141706. Alternatively: Butyryl-[acp] + NADP+ <=> But-2-enoyl-[acyl-carrier protein] + NADPH + H+ (R04430, EC 1.3.1.10, 1.3.1.-). Catalysed by enoyl-[acyl-carrier protein] reductase I: 116136622, 116141706; mitochondrial enoyl-[acyl-carrier protein] reductase / trans-2-enoyl-CoA reductase: 116109496, 116121715.
5) Butyryl-[acp] + Malonyl-[acyl-carrier protein] <=> 3-Oxohexanoyl-[acp]. Butyryl-[acp] + Malonyl-[acyl-carrier protein] <=> 3-Oxohexanoyl-[acp] + CO2 + Acyl-carrier protein (R04952, EC 2.3.1.179). Catalysed by 3-oxoacyl-[acyl-carrier-protein] synthase II: 116112508, 116117966, 116118412, 116120278, 116130937, 116130942, 116138070, 116139392.
6) 3-Oxohexanoyl-[acp] <=> (3R)-3-Hydroxyhexanoyl-[acyl-carrier protein]. (3R)-3-Hydroxyhexanoyl-[acyl-carrier protein] + NADP+ <=> 3-Oxohexanoyl-[acp] + NADPH + H+ (R04953, EC 1.1.1.100). Catalysed by 3-oxoacyl-[acyl-carrier protein] reductase: 116113569, 116123113, 116123126, 116128344, 116128417.
7) (3R)-3-Hydroxyhexanoyl-[acyl-carrier protein] <=> trans-Hex-2-enoyl-[acp]. (3R)-3-Hydroxyhexanoyl-[acyl-carrier protein] <=> trans-Hex-2-enoyl-[acp] + H2O (R04954, EC 4.2.1.59). Catalysed by 3-hydroxyacyl-[acyl-carrier-protein] dehydratase: 116109099.
8) trans-Hex-2-enoyl-[acp] <=> Hexanoyl-[acp]. Hexanoyl-[acp] + NAD+ <=> trans-Hex-2-enoyl-[acp] + NADH + H+ (R04955, EC 1.3.1.9). Catalysed by enoyl-[acyl-carrier protein] reductase I: 116136622, 116141706. Alternatively: Hexanoyl-[acp] + NADP+ <=> trans-Hex-2-enoyl-[acp] + NADPH + H+ (R04956, EC 1.3.1.10, 1.3.1.-). Catalysed by enoyl-[acyl-carrier protein] reductase I: 116136622, 116141706; mitochondrial enoyl-[acyl-carrier protein] reductase / trans-2-enoyl-CoA reductase: 116109496, 116121715.
9) Hexanoyl-[acp] + Malonyl-[acyl-carrier protein] <=> 3-Oxooctanoyl-[acp]. Hexanoyl-[acp] + Malonyl-[acyl-carrier protein] <=> 3-Oxooctanoyl-[acp] + CO2 + Acyl-carrier protein (R04957, EC 2.3.1.179). Catalysed by 3-oxoacyl-[acyl-carrier-protein] synthase II: 116112508, 116117966, 116118412, 116120278, 116130937, 116130942, 116138070, 116139392.
10) 3-Oxooctanoyl-[acp] <=> (3R)-3-Hydroxyoctanoyl-[acyl-carrier protein]. (3R)-3-Hydroxyoctanoyl-[acyl-carrier protein] + NADP+ <=> 3-Oxooctanoyl-[acp] + NADPH + H+ (R04536, EC 1.1.1.100). Catalysed by 3-oxoacyl-[acyl-carrier protein] reductase: 116113569, 116123113, 116123126, 116128344, 116128417.
11) (3R)-3-Hydroxyoctanoyl-[acyl-carrier protein] <=> trans-Oct-2-enoyl-[acp]. (3R)-3-Hydroxyoctanoyl-[acyl-carrier protein] <=> trans-Oct-2-enoyl-[acp] + H2O (R04537, EC 4.2.1.59). Catalysed by 3-hydroxyacyl-[acyl-carrier-protein] dehydratase: 116109099.
12) trans-Oct-2-enoyl-[acp] <=> Octanoyl-[acp]. Octanoyl-[acp] + NAD+ <=> trans-Oct-2-enoyl-[acp] + NADH + H+ (R04958, EC 1.3.1.9). Catalysed by enoyl-[acyl-carrier protein] reductase I: 116136622, 116141706. Alternatively: Octanoyl-[acp] + NADP+ <=> trans-Oct-2-enoyl-[acp] + NADPH + H+ (R04959, EC 1.3.1.10, 1.3.1.-). Catalysed by enoyl-[acyl-carrier protein] reductase I: 116136622, 116141706; mitochondrial enoyl-[acyl-carrier protein] reductase / trans-2-enoyl-CoA reductase: 116109496, 116121715.
13) Octanoyl-[acp] + Malonyl-[acyl-carrier protein] <=> 3-Oxodecanoyl-[acp]. Octanoyl-[acp] + Malonyl-[acyl-carrier protein] <=> 3-Oxodecanoyl-[acp] + CO2 + Acyl-carrier protein (R04960, EC 2.3.1.179). Catalysed by 3-oxoacyl-[acyl-carrier-protein] synthase II: 116112508, 116117966, 116118412, 116120278, 116130937, 116130942, 116138070, 116139392.
14) 3-Oxodecanoyl-[acp] <=> (3R)-3-Hydroxydecanoyl-[acyl-carrier protein]. (3R)-3-Hydroxydecanoyl-[acyl-carrier protein] + NADP+ <=> 3-Oxodecanoyl-[acp] + NADPH (R04534, EC 1.1.1.100). Catalysed by 3-oxoacyl-[acyl-carrier protein] reductase: 116113569, 116123113, 116123126, 116128344, 116128417.
15) (3R)-3-Hydroxydecanoyl-[acyl-carrier protein] <=> trans-Dec-2-enoyl-[acp]. (3R)-3-Hydroxydecanoyl-[acyl-carrier protein] <=> trans-Dec-2-enoyl-[acp] + H2O (R04535, EC 4.2.1.59). Catalysed by 3-hydroxyacyl-[acyl-carrier-protein] dehydratase: 116109099.
16) trans-Dec-2-enoyl-[acp] <=> Decanoyl-[acp]. Decanoyl-[acp] + NAD+ <=> trans-Dec-2-enoyl-[acp] + NADH + H+ (R04961, EC 1.3.1.9). Catalysed by enoyl-[acyl-carrier protein] reductase I: 116136622, 116141706. Alternatively: Decanoyl-[acp] + NADP+ <=> trans-Dec-2-enoyl-[acp] + NADPH + H+ (R04962, EC 1.3.1.10, 1.3.1.-). Catalysed by enoyl-[acyl-carrier protein] reductase I: 116136622, 116141706; mitochondrial enoyl-[acyl-carrier protein] reductase / trans-2-enoyl-CoA reductase: 116109496, 116121715.
17) Decanoyl-[acp] + Malonyl-[acyl-carrier protein] <=> 3-Oxododecanoyl-[acp]. Decanoyl-[acp] + Malonyl-[acyl-carrier protein] <=> 3-Oxododecanoyl-[acp] + CO2 + Acyl-carrier protein (R04963, EC 2.3.1.179). Catalysed by 3-oxoacyl-[acyl-carrier-protein] synthase II: 116112508, 116117966, 116118412, 116120278, 116130937, 116130942, 116138070, 116139392.
18) 3-Oxododecanoyl-[acp] <=> (3R)-3-Hydroxydodecanoyl-[acyl-carrier protein]. (3R)-3-Hydroxydodecanoyl-[acyl-carrier protein] + NADP+ <=> 3-Oxododecanoyl-[acp] + NADPH + H+ (R04964, EC 1.1.1.100). Catalysed by 3-oxoacyl-[acyl-carrier protein] reductase: 116113569, 116123113, 116123126, 116128344, 116128417.
19) (3R)-3-Hydroxydodecanoyl-[acyl-carrier protein] <=> trans-Dodec-2-enoyl-[acp]. (3R)-3-Hydroxydodecanoyl-[acyl-carrier protein] <=> trans-Dodec-2-enoyl-[acp] + H2O (R04965, EC 4.2.1.59). Catalysed by 3-hydroxyacyl-[acyl-carrier-protein] dehydratase: 116109099.
20) trans-Dodec-2-enoyl-[acp] <=> Dodecanoyl-[acyl-carrier protein]. Dodecanoyl-[acyl-carrier protein] + NAD+ <=> trans-Dodec-2-enoyl-[acp] + NADH + H+ (R04724, EC 1.3.1.9). Catalysed by enoyl-[acyl-carrier protein] reductase I: 116136622, 116141706. Alternatively: Dodecanoyl-[acyl-carrier protein] + NADP+ <=> trans-Dodec-2-enoyl-[acp] + NADPH + H+ (R04725, EC 1.3.1.10, 1.3.1.-). Catalysed by enoyl-[acyl-carrier protein] reductase I: 116136622, 116141706; mitochondrial enoyl-[acyl-carrier protein] reductase / trans-2-enoyl-CoA reductase: 116109496, 116121715.
21) Dodecanoyl-[acyl-carrier protein] + Malonyl-[acyl-carrier protein] <=> 3-Oxotetradecanoyl-[acp]. Dodecanoyl-[acyl-carrier protein] + Malonyl-[acyl-carrier protein] <=> 3-Oxotetradecanoyl-[acp] + CO2 + Acyl-carrier protein (R04726, EC 2.3.1.179). Catalysed by 3-oxoacyl-[acyl-carrier-protein] synthase II: 116112508, 116117966, 116118412, 116120278, 116130937, 116130942, 116138070, 116139392.
22) 3-Oxotetradecanoyl-[acp] <=> (3R)-3-Hydroxytetradecanoyl-[acyl-carrier protein]. (3R)-3-Hydroxytetradecanoyl-[acyl-carrier protein] + NADP+ <=> 3-Oxotetradecanoyl-[acp] + NADPH + H+ (R04566, EC 1.1.1.100). Catalysed by 3-oxoacyl-[acyl-carrier protein] reductase: 116113569, 116123113, 116123126, 116128344, 116128417.
23) (3R)-3-Hydroxytetradecanoyl-[acyl-carrier protein] <=> trans-Tetradec-2-enoyl-[acp]. (3R)-3-Hydroxytetradecanoyl-[acyl-carrier protein] <=> trans-Tetradec-2-enoyl-[acp] + H2O (R04568, EC 4.2.1.59). Catalysed by 3-hydroxyacyl-[acyl-carrier-protein] dehydratase: 116109099.
24) trans-Tetradec-2-enoyl-[acp] <=> Tetradecanoyl-[acp]. Tetradecanoyl-[acp] + NAD+ <=> trans-Tetradec-2-enoyl-[acp] + NADH + H+ (R04966, EC 1.3.1.9). Catalysed by enoyl-[acyl-carrier protein] reductase I: 116136622, 116141706. Alternatively: Tetradecanoyl-[acp] + NADP+ <=> trans-Tetradec-2-enoyl-[acp] + NADPH + H+ (R04967, EC 1.3.1.10, 1.3.1.-). Catalysed by enoyl-[acyl-carrier protein] reductase I: 116136622, 116141706; mitochondrial enoyl-[acyl-carrier protein] reductase / trans-2-enoyl-CoA reductase: 116109496, 116121715.
25) Tetradecanoyl-[acp] + Malonyl-[acyl-carrier protein] <=> 3-Oxohexadecanoyl-[acp]. Tetradecanoyl-[acp] + Malonyl-[acyl-carrier protein] <=> 3-Oxohexadecanoyl-[acp] + CO2 + Acyl-carrier protein (R04968, EC 2.3.1.179). Catalysed by 3-oxoacyl-[acyl-carrier-protein] synthase II: 116112508, 116117966, 116118412, 116120278, 116130937, 116130942, 116138070, 116139392.
26) 3-Oxohexadecanoyl-[acp] <=> (3R)-3-Hydroxypalmitoyl-[acyl-carrier protein]. (3R)-3-Hydroxypalmitoyl-[acyl-carrier protein] + NADP+ <=> 3-Oxohexadecanoyl-[acp] + NADPH + H+ (R04543, EC 1.1.1.100). Catalysed by 3-oxoacyl-[acyl-carrier protein] reductase: 116113569, 116123113, 116123126, 116128344, 116128417.
27) (3R)-3-Hydroxypalmitoyl-[acyl-carrier protein] <=> trans-Hexadec-2-enoyl-[acp]. (3R)-3-Hydroxypalmitoyl-[acyl-carrier protein] <=> trans-Hexadec-2-enoyl-[acp] + H2O (R04544, EC 4.2.1.59). Catalysed by 3-hydroxyacyl-[acyl-carrier-protein] dehydratase: 116109099.
28) trans-Hexadec-2-enoyl-[acp] <=> Hexadecanoyl-[acp]. Hexadecanoyl-[acp] + NAD+ <=> trans-Hexadec-2-enoyl-[acp] + NADH + H+ (R04969, EC 1.3.1.9). Catalysed by enoyl-[acyl-carrier protein] reductase I: 116136622, 116141706. Alternatively: Hexadecanoyl-[acp] + NADP+ <=> trans-Hexadec-2-enoyl-[acp] + NADPH + H+ (R04970, EC 1.3.1.10, 1.3.1.-). Catalysed by enoyl-[acyl-carrier protein] reductase I: 116136622, 116141706; mitochondrial enoyl-[acyl-carrier protein] reductase / trans-2-enoyl-CoA reductase: 116109496, 116121715.

## beta-Oxidation (module M00087, complete in this genome)
1) Palmitoyl-CoA <=> trans-Hexadec-2-enoyl-CoA. Palmitoyl-CoA + FAD <=> trans-Hexadec-2-enoyl-CoA + FADH2 (R01279, EC 1.3.8.7). Catalysed by acyl-CoA dehydrogenase: 116135628.
2) trans-Hexadec-2-enoyl-CoA <=> (S)-3-Hydroxyhexadecanoyl-CoA. (S)-3-Hydroxyhexadecanoyl-CoA <=> trans-Hexadec-2-enoyl-CoA + H2O (R04738, EC 4.2.1.17). Catalysed by enoyl-CoA hydratase: 116115774; enoyl-CoA hydratase/3-hydroxyacyl-CoA dehydrogenase: 116116793, 116135578, 116135612.
3) (S)-3-Hydroxyhexadecanoyl-CoA <=> 3-Oxopalmitoyl-CoA. (S)-3-Hydroxyhexadecanoyl-CoA + NAD+ <=> 3-Oxopalmitoyl-CoA + NADH + H+ (R04737, EC 1.1.1.211, 1.1.1.35). Catalysed by enoyl-CoA hydratase/3-hydroxyacyl-CoA dehydrogenase: 116116793, 116135578, 116135612.
4) 3-Oxopalmitoyl-CoA <=> Tetradecanoyl-CoA + Acetyl-CoA. Tetradecanoyl-CoA + Acetyl-CoA <=> CoA + 3-Oxopalmitoyl-CoA (R03991, EC 2.3.1.16). Catalysed by acetyl-CoA acyltransferase 1: 116107329, 116136762.
5) Tetradecanoyl-CoA <=> trans-Tetradec-2-enoyl-CoA. Tetradecanoyl-CoA + FAD <=> trans-Tetradec-2-enoyl-CoA + FADH2 (R03990, EC 1.3.8.7). Catalysed by acyl-CoA dehydrogenase: 116135628.
6) trans-Tetradec-2-enoyl-CoA <=> (S)-3-Hydroxytetradecanoyl-CoA. (S)-3-Hydroxytetradecanoyl-CoA <=> trans-Tetradec-2-enoyl-CoA + H2O (R04740, EC 4.2.1.17). Catalysed by enoyl-CoA hydratase: 116115774; enoyl-CoA hydratase/3-hydroxyacyl-CoA dehydrogenase: 116116793, 116135578, 116135612.
7) (S)-3-Hydroxytetradecanoyl-CoA <=> 3-Oxotetradecanoyl-CoA. (S)-3-Hydroxytetradecanoyl-CoA + NAD+ <=> 3-Oxotetradecanoyl-CoA + NADH (R04739, EC 1.1.1.211, 1.1.1.35). Catalysed by enoyl-CoA hydratase/3-hydroxyacyl-CoA dehydrogenase: 116116793, 116135578, 116135612.
8) 3-Oxotetradecanoyl-CoA <=> Lauroyl-CoA + Acetyl-CoA. Lauroyl-CoA + Acetyl-CoA <=> CoA + 3-Oxotetradecanoyl-CoA (R03858, EC 2.3.1.16). Catalysed by acetyl-CoA acyltransferase 1: 116107329, 116136762.
9) Lauroyl-CoA <=> 2-trans-Dodecenoyl-CoA. Lauroyl-CoA + FAD <=> 2-trans-Dodecenoyl-CoA + FADH2 (R03857, EC 1.3.8.7). Catalysed by acyl-CoA dehydrogenase: 116135628.
10) 2-trans-Dodecenoyl-CoA <=> (S)-3-Hydroxydodecanoyl-CoA. (S)-3-Hydroxydodecanoyl-CoA <=> 2-trans-Dodecenoyl-CoA + H2O (R04170, EC 4.2.1.17). Catalysed by enoyl-CoA hydratase: 116115774; enoyl-CoA hydratase/3-hydroxyacyl-CoA dehydrogenase: 116116793, 116135578, 116135612.
11) (S)-3-Hydroxydodecanoyl-CoA <=> 3-Oxododecanoyl-CoA. (S)-3-Hydroxydodecanoyl-CoA + NAD+ <=> 3-Oxododecanoyl-CoA + NADH + H+ (R04741, EC 1.1.1.211, 1.1.1.35). Catalysed by enoyl-CoA hydratase/3-hydroxyacyl-CoA dehydrogenase: 116116793, 116135578, 116135612.
12) 3-Oxododecanoyl-CoA <=> Decanoyl-CoA + Acetyl-CoA. Decanoyl-CoA + Acetyl-CoA <=> CoA + 3-Oxododecanoyl-CoA (R04742, EC 2.3.1.16). Catalysed by acetyl-CoA acyltransferase 1: 116107329, 116136762.
13) Decanoyl-CoA <=> trans-Dec-2-enoyl-CoA. Decanoyl-CoA + FAD <=> trans-Dec-2-enoyl-CoA + FADH2 (R04754, EC 1.3.8.7). Catalysed by acyl-CoA dehydrogenase: 116135628.
14) trans-Dec-2-enoyl-CoA <=> (S)-Hydroxydecanoyl-CoA. (S)-Hydroxydecanoyl-CoA <=> trans-Dec-2-enoyl-CoA + H2O (R04744, EC 4.2.1.17). Catalysed by enoyl-CoA hydratase: 116115774; enoyl-CoA hydratase/3-hydroxyacyl-CoA dehydrogenase: 116116793, 116135578, 116135612.
15) (S)-Hydroxydecanoyl-CoA <=> 3-Oxodecanoyl-CoA. (S)-Hydroxydecanoyl-CoA + NAD+ <=> 3-Oxodecanoyl-CoA + NADH + H+ (R04743, EC 1.1.1.211, 1.1.1.35). Catalysed by enoyl-CoA hydratase/3-hydroxyacyl-CoA dehydrogenase: 116116793, 116135578, 116135612.
16) 3-Oxodecanoyl-CoA <=> Octanoyl-CoA + Acetyl-CoA. Octanoyl-CoA + Acetyl-CoA <=> CoA + 3-Oxodecanoyl-CoA (R03778, EC 2.3.1.16). Catalysed by acetyl-CoA acyltransferase 1: 116107329, 116136762.
17) Octanoyl-CoA <=> trans-Oct-2-enoyl-CoA. Octanoyl-CoA + FAD <=> trans-Oct-2-enoyl-CoA + FADH2 (R03777, EC 1.3.8.7). Catalysed by acyl-CoA dehydrogenase: 116135628.
18) trans-Oct-2-enoyl-CoA <=> (S)-3-Hydroxyoctanoyl-CoA. (S)-3-Hydroxyoctanoyl-CoA <=> trans-Oct-2-enoyl-CoA + H2O (R04746, EC 4.2.1.17). Catalysed by enoyl-CoA hydratase: 116115774; enoyl-CoA hydratase/3-hydroxyacyl-CoA dehydrogenase: 116116793, 116135578, 116135612.
19) (S)-3-Hydroxyoctanoyl-CoA <=> 3-Oxooctanoyl-CoA. (S)-3-Hydroxyoctanoyl-CoA + NAD+ <=> 3-Oxooctanoyl-CoA + NADH + H+ (R04745, EC 1.1.1.211, 1.1.1.35). Catalysed by enoyl-CoA hydratase/3-hydroxyacyl-CoA dehydrogenase: 116116793, 116135578, 116135612.
20) 3-Oxooctanoyl-CoA <=> Hexanoyl-CoA + Acetyl-CoA. Hexanoyl-CoA + Acetyl-CoA <=> CoA + 3-Oxooctanoyl-CoA (R04747, EC 2.3.1.16). Catalysed by acetyl-CoA acyltransferase 1: 116107329, 116136762.
21) Hexanoyl-CoA <=> trans-Hex-2-enoyl-CoA. Hexanoyl-CoA + FAD <=> trans-Hex-2-enoyl-CoA + FADH2 (R04751, EC 1.3.8.7). Catalysed by acyl-CoA dehydrogenase: 116135628.
22) trans-Hex-2-enoyl-CoA <=> (S)-Hydroxyhexanoyl-CoA. (S)-Hydroxyhexanoyl-CoA <=> trans-Hex-2-enoyl-CoA + H2O (R04749, EC 4.2.1.17). Catalysed by enoyl-CoA hydratase: 116115774; enoyl-CoA hydratase/3-hydroxyacyl-CoA dehydrogenase: 116116793, 116135578, 116135612.
23) (S)-Hydroxyhexanoyl-CoA <=> 3-Oxohexanoyl-CoA. (S)-Hydroxyhexanoyl-CoA + NAD+ <=> 3-Oxohexanoyl-CoA + NADH + H+ (R04748, EC 1.1.1.211, 1.1.1.35). Catalysed by enoyl-CoA hydratase/3-hydroxyacyl-CoA dehydrogenase: 116116793, 116135578, 116135612.
24) 3-Oxohexanoyl-CoA <=> Butanoyl-CoA + Acetyl-CoA. Acetyl-CoA + Butanoyl-CoA <=> CoA + 3-Oxohexanoyl-CoA (R01177, EC 2.3.1.16, 2.3.1.9). Catalysed by acetyl-CoA C-acetyltransferase: 116128798, 116132956; acetyl-CoA acyltransferase 1: 116107329, 116136762.
25) Butanoyl-CoA <=> Crotonoyl-CoA. Butanoyl-CoA + FAD <=> FADH2 + Crotonoyl-CoA (R01175, EC 1.3.8.7). Catalysed by acyl-CoA dehydrogenase: 116135628.
26) Crotonoyl-CoA <=> (S)-3-Hydroxybutanoyl-CoA. (S)-3-Hydroxybutanoyl-CoA <=> Crotonoyl-CoA + H2O (R03026, EC 4.2.1.17). Catalysed by enoyl-CoA hydratase: 116115774; enoyl-CoA hydratase/3-hydroxyacyl-CoA dehydrogenase: 116116793, 116135578, 116135612.
27) (S)-3-Hydroxybutanoyl-CoA <=> Acetoacetyl-CoA. (S)-3-Hydroxybutanoyl-CoA + NAD+ <=> Acetoacetyl-CoA + NADH + H+ (R01975, EC 1.1.1.35). Catalysed by enoyl-CoA hydratase/3-hydroxyacyl-CoA dehydrogenase: 116116793, 116135578, 116135612.
28) Acetoacetyl-CoA <=> Acetyl-CoA. 2 Acetyl-CoA <=> CoA + Acetoacetyl-CoA (R00238, EC 2.3.1.16, 2.3.1.9). Catalysed by acetyl-CoA C-acetyltransferase: 116128798, 116132956; acetyl-CoA acyltransferase 1: 116107329, 116136762.

## Phytosterol biosynthesis, squalene 2,3-epoxide => campesterol/sitosterol (module M00917, complete in this genome)
1) (S)-2,3-Epoxysqualene <=> Cycloartenol (R03200, EC 5.4.99.8). Catalysed by cycloartenol synthase: 116113639, 116122245.
2) Cycloartenol <=> 24-Methylidenecycloartanol. Cycloartenol + S-Adenosyl-L-methionine <=> 24-Methylidenecycloartanol + S-Adenosyl-L-homocysteine (R07481, EC 2.1.1.41). Catalysed by sterol 24-C-methyltransferase: 116132255, 116132258.
3) 24-Methylidenecycloartanol <=> 3beta-Hydroxy-4beta,14alpha-dimethyl-9beta,19-cyclo-5alpha-ergost-24(24(1))-en-4alpha-carboxylate. 24-Methylidenecycloartanol + 6 Ferrocytochrome b5 + 3 Oxygen + 6 H+ <=> 3beta-Hydroxy-4beta,14alpha-dimethyl-9beta,19-cyclo-5alpha-ergost-24(24(1))-en-4alpha-carboxylate + 6 Ferricytochrome b5 + 4 H2O (R12377, EC 1.14.18.10). Catalysed by plant 4,4-dimethylsterol C-4alpha-methyl-monooxygenase: 116125412, 116128115, 116128172.
4) 3beta-Hydroxy-4beta,14alpha-dimethyl-9beta,19-cyclo-5alpha-ergost-24(24(1))-en-4alpha-carboxylate <=> Cycloeucalenone. 3beta-Hydroxy-4beta,14alpha-dimethyl-9beta,19-cyclo-5alpha-ergost-24(24(1))-en-4alpha-carboxylate + NAD+ <=> Cycloeucalenone + NADH + CO2 + H+ (R12371, EC 1.1.1.418). Catalysed by plant 3beta-hydroxysteroid-4alpha-carboxylate 3-dehydrogenase: 116117123, 116132027, 116145720.
5) Cycloeucalenone <=> Cycloeucalenol. Reaction R12399. No gene is listed for this step.
6) Cycloeucalenol <=> Obtusifoliol (R03775, EC 5.5.1.9). Catalysed by cycloeucalenol cycloisomerase: 116116762, 116120803.
7) Obtusifoliol <=> 4alpha-Methyl-5alpha-ergosta-8,14,24(28)-trien-3beta-ol. Obtusifoliol + 3 [Reduced NADPH---hemoprotein reductase] + 3 Oxygen <=> 4alpha-Methyl-5alpha-ergosta-8,14,24(28)-trien-3beta-ol + Formate + 3 [Oxidized NADPH---hemoprotein reductase] + 4 H2O (R05731, EC 1.14.14.154). Catalysed by sterol 14alpha-demethylase: 116125169, 116130907.
8) 4alpha-Methyl-5alpha-ergosta-8,14,24(28)-trien-3beta-ol <=> 4alpha-Methylfecosterol. 4alpha-Methyl-5alpha-ergosta-8,14,24(28)-trien-3beta-ol + NADPH + H+ <=> 4alpha-Methylfecosterol + NADP+ (R07483, EC 1.3.1.70). Catalysed by Delta14-sterol reductase: 116127287.
9) 4alpha-Methylfecosterol <=> 24-Methylenelophenol (R07484, EC 5.3.3.5). Catalysed by cholestenol Delta-isomerase: 116110675.
10) 24-Methylenelophenol <=> 24-Ethylidenelophenol. S-Adenosyl-L-methionine + 24-Methylenelophenol <=> S-Adenosyl-L-homocysteine + 24-Ethylidenelophenol (R05776, EC 2.1.1.143). Catalysed by 24-methylenesterol C-methyltransferase: 116123849.
11) 24-Ethylidenelophenol <=> 4alpha-Carboxy-stigmasta-7,24(24(1))-dien-3beta-ol. 24-Ethylidenelophenol + 6 Ferrocytochrome b5 + 3 Oxygen + 6 H+ <=> 4alpha-Carboxy-stigmasta-7,24(24(1))-dien-3beta-ol + 6 Ferricytochrome b5 + 4 H2O (R12379, EC 1.14.18.11). Catalysed by plant 4alpha-monomethylsterol monooxygenase: 116144931.
12) 4alpha-Carboxy-stigmasta-7,24(24(1))-dien-3beta-ol <=> Avenastenone. 4alpha-Carboxy-stigmasta-7,24(24(1))-dien-3beta-ol + NAD+ <=> Avenastenone + NADH + CO2 + H+ (R12376, EC 1.1.1.418). Catalysed by plant 3beta-hydroxysteroid-4alpha-carboxylate 3-dehydrogenase: 116117123, 116132027, 116145720.
13) Avenastenone <=> Delta7-Avenasterol. Reaction R12401. No gene is listed for this step.
14) Delta7-Avenasterol <=> 5-Dehydroavenasterol. Delta7-Avenasterol + 2 Ferrocytochrome b5 + Oxygen + 2 H+ <=> 5-Dehydroavenasterol + 2 Ferricytochrome b5 + 2 H2O (R07486, EC 1.14.19.20). Catalysed by Delta7-sterol 5-desaturase: 116132598.
15) 5-Dehydroavenasterol <=> Isofucosterol (R07487, EC 1.3.1.21). Catalysed by 7-dehydrocholesterol reductase: 116118627, 116118637.
16) Isofucosterol <=> beta-Sitosterol. Isofucosterol + NADPH + H+ <=> beta-Sitosterol + NADP+ (R07488, EC 1.3.1.-). Catalysed by Delta24-sterol reductase: 116131702.
17) From the product of step 9: 24-Methylenelophenol <=> 3beta-Hydroxyergosta-7,24(24(1))-dien-4alpha-carboxylate. 24-Methylenelophenol + 6 Ferrocytochrome b5 + 3 Oxygen + 6 H+ <=> 3beta-Hydroxyergosta-7,24(24(1))-dien-4alpha-carboxylate + 6 Ferricytochrome b5 + 4 H2O (R12378, EC 1.14.18.11). Catalysed by plant 4alpha-monomethylsterol monooxygenase: 116144931.
18) 3beta-Hydroxyergosta-7,24(24(1))-dien-4alpha-carboxylate <=> Episterone. 3beta-Hydroxyergosta-7,24(24(1))-dien-4alpha-carboxylate + NAD+ <=> Episterone + NADH + CO2 + H+ (R12375, EC 1.1.1.418). Catalysed by plant 3beta-hydroxysteroid-4alpha-carboxylate 3-dehydrogenase: 116117123, 116132027, 116145720.
19) Episterone <=> Episterol. Reaction R12400. No gene is listed for this step.
20) Episterol <=> 5-Dehydroepisterol. Episterol + 2 Ferrocytochrome b5 + Oxygen + 2 H+ <=> 5-Dehydroepisterol + 2 Ferricytochrome b5 + 2 H2O (R07491, EC 1.14.19.20). Catalysed by Delta7-sterol 5-desaturase: 116132598.
21) 5-Dehydroepisterol <=> 24-Methylenecholesterol (R07492, EC 1.3.1.21). Catalysed by 7-dehydrocholesterol reductase: 116118627, 116118637.
22) 24-Methylenecholesterol <=> Campesterol. 24-Methylenecholesterol + NADPH + H+ <=> Campesterol + NADP+ (R07493, EC 1.3.1.-). Catalysed by Delta24-sterol reductase: 116131702.

## N-glycan precursor biosynthesis (module M00055, complete in this genome)
1) Dolichyl phosphate <=> N-Acetyl-D-glucosaminyldiphosphodolichol. UDP-N-acetyl-alpha-D-glucosamine + Dolichyl phosphate <=> UMP + N-Acetyl-D-glucosaminyldiphosphodolichol (R05969, EC 2.7.8.15). Catalysed by UDP-N-acetylglucosamine--dolichyl-phosphate N-acetylglucosaminephosphotransferase: 116126910.
2) N-Acetyl-D-glucosaminyldiphosphodolichol <=> N,N'-Chitobiosyldiphosphodolichol. UDP-N-acetyl-D-glucosamine + N-Acetyl-D-glucosaminyldiphosphodolichol <=> UDP + N,N'-Chitobiosyldiphosphodolichol (R05970, EC 2.4.1.141). Catalysed by beta-1,4-N-acetylglucosaminyltransferase: 116134997; beta-1,4-N-acetylglucosaminyltransferase: 116115252.
3) N,N'-Chitobiosyldiphosphodolichol <=> (GlcNAc)2 (Man)1 (PP-Dol)1. GDP-D-mannose + N,N'-Chitobiosyldiphosphodolichol <=> GDP + G00003 (R05972, EC 2.4.1.142). Catalysed by beta-1,4-mannosyltransferase: 116113275, 116125718.
4) (GlcNAc)2 (Man)1 (PP-Dol)1 <=> (GlcNAc)2 (Man)2 (PP-Dol)1. GDP-D-mannose + G00003 <=> GDP + G00004 (R05973, EC 2.4.1.132). Catalysed by alpha-1,3/alpha-1,6-mannosyltransferase: 116145490.
5) (GlcNAc)2 (Man)2 (PP-Dol)1 <=> (GlcNAc)2 (Man)3 (PP-Dol)1. GDP-D-mannose + G00004 <=> GDP + G00005 (R06238, EC 2.4.1.257). Catalysed by alpha-1,3/alpha-1,6-mannosyltransferase: 116145490.
6) (GlcNAc)2 (Man)3 (PP-Dol)1 <=> (GlcNAc)2 (Man)4 (PP-Dol)1. G00005 + GDP-D-mannose <=> G10526 + GDP (R06127, EC 2.4.1.131). Catalysed by alpha-1,2-mannosyltransferase: 116122510.
7) (GlcNAc)2 (Man)4 (PP-Dol)1 <=> (GlcNAc)2 (Man)5 (PP-Dol)1. G10526 + GDP-D-mannose <=> G00006 + GDP (R06128, EC 2.4.1.131). Catalysed by alpha-1,2-mannosyltransferase: 116122510.
8) (GlcNAc)2 (Man)5 (PP-Dol)1 <=> (GlcNAc)2 (Man)6 (PP-Dol)1. Dolichyl phosphate D-mannose + G00006 <=> Dolichyl phosphate + G10595 (R06258, EC 2.4.1.258). Catalysed by alpha-1,3-mannosyltransferase: 116139023.
9) (GlcNAc)2 (Man)6 (PP-Dol)1 <=> (GlcNAc)2 (Man)7 (PP-Dol)1. Dolichyl phosphate D-mannose + G10595 <=> Dolichyl phosphate + G10596 (R06259, EC 2.4.1.259). Catalysed by alpha-1,2-mannosyltransferase: 116110232, 116125000.
10) (GlcNAc)2 (Man)7 (PP-Dol)1 <=> (GlcNAc)2 (Man)8 (PP-Dol)1. Dolichyl phosphate D-mannose + G10596 <=> Dolichyl phosphate + G10597 (R06260, EC 2.4.1.260). Catalysed by alpha-1,6-mannosyltransferase: 116135967.
11) (GlcNAc)2 (Man)8 (PP-Dol)1 <=> (GlcNAc)2 (Man)9 (PP-Dol)1. Dolichyl phosphate D-mannose + G10597 <=> Dolichyl phosphate + G00007 (R06261, EC 2.4.1.261). Catalysed by alpha-1,2-mannosyltransferase: 116110232, 116125000.
12) From the substrate of step 1: Dolichyl phosphate <=> Dolichyl beta-D-glucosyl phosphate. UDP-glucose + Dolichyl phosphate <=> UDP + Dolichyl beta-D-glucosyl phosphate (R01005, EC 2.4.1.117). Catalysed by dolichyl-phosphate beta-glucosyltransferase: 116117725.
13) Dolichyl beta-D-glucosyl phosphate + (GlcNAc)2 (Man)9 (PP-Dol)1 <=> (Glc)1 (GlcNAc)2 (Man)9 (PP-Dol)1. Dolichyl D-glucosyl phosphate + G00007 <=> Dolichyl phosphate + G10598 (R06262, EC 2.4.1.267). Catalysed by alpha-1,3-glucosyltransferase: 116113863, 116138906.
14) (Glc)1 (GlcNAc)2 (Man)9 (PP-Dol)1 <=> (Glc)2 (GlcNAc)2 (Man)9 (PP-Dol)1. Dolichyl D-glucosyl phosphate + G10598 <=> Dolichyl phosphate + G10599 (R06263, EC 2.4.1.265). Catalysed by alpha-1,3-glucosyltransferase: 116135990.
15) (Glc)2 (GlcNAc)2 (Man)9 (PP-Dol)1 <=> (Glc)3 (GlcNAc)2 (Man)9 (PP-Dol)1. Dolichyl D-glucosyl phosphate + G10599 <=> Dolichyl phosphate + G00008 (R06264, EC 2.4.1.256). Catalysed by alpha-1,2-glucosyltransferase: 116110523, 116121166.

## Reductive pentose phosphate cycle (Calvin cycle) (module M00165, complete in this genome)
1) CO2 + D-Ribulose 1,5-bisphosphate <=> 3-Phospho-D-glycerate. D-Ribulose 1,5-bisphosphate + CO2 + H2O <=> 2 3-Phospho-D-glycerate (R00024, EC 4.1.1.39). Catalysed by ribulose-bisphosphate carboxylase large chain: rbcL (33127488); ribulose-bisphosphate carboxylase small chain: 116114243, 116114245, 116115639, 116117461, 116124297, 116143320.
2) 3-Phospho-D-glycerate <=> 3-Phospho-D-glyceroyl phosphate. ATP + 3-Phospho-D-glycerate <=> ADP + 3-Phospho-D-glyceroyl phosphate (R01512, EC 2.7.2.3). Catalysed by phosphoglycerate kinase: 116113580, 116124377, 116124447.
3) 3-Phospho-D-glyceroyl phosphate <=> D-Glyceraldehyde 3-phosphate. D-Glyceraldehyde 3-phosphate + Orthophosphate + NAD+ <=> 3-Phospho-D-glyceroyl phosphate + NADH + H+ (R01061, EC 1.2.1.12). Catalysed by glyceraldehyde 3-phosphate dehydrogenase (phosphorylating): 116106094, 116124435, 116128411, 116130162. Alternatively: D-Glyceraldehyde 3-phosphate + Orthophosphate + NADP+ <=> 3-Phospho-D-glyceroyl phosphate + NADPH + H+ (R01063, EC 1.2.1.13). Catalysed by glyceraldehyde-3-phosphate dehydrogenase (NADP+) (phosphorylating): 116128630, 116146945.
4) D-Glyceraldehyde 3-phosphate <=> Glycerone phosphate (R01015, EC 5.3.1.1). Catalysed by triosephosphate isomerase (TIM): 116114833, 116117743, 116118172, 116118403, 116146247, 116146256.
5) D-Glyceraldehyde 3-phosphate + Glycerone phosphate <=> D-Fructose 1,6-bisphosphate. D-Fructose 1,6-bisphosphate <=> Glycerone phosphate + D-Glyceraldehyde 3-phosphate (R01068, EC 4.1.2.13). Catalysed by fructose-bisphosphate aldolase, class I: 116111853, 116124014, 116130096, 116132314, 116133944.
6) D-Fructose 1,6-bisphosphate <=> D-Fructose 6-phosphate. D-Fructose 1,6-bisphosphate + H2O <=> D-Fructose 6-phosphate + Orthophosphate (R00762, EC 3.1.3.11). Catalysed by fructose-1,6-bisphosphatase I: 116133698, 116142760, 116143386.
7) D-Fructose 6-phosphate + D-Glyceraldehyde 3-phosphate <=> D-Erythrose 4-phosphate + D-Xylulose 5-phosphate (R01067, EC 2.2.1.1). Catalysed by transketolase: 116115349, 116128071.
8) D-Erythrose 4-phosphate + Glycerone phosphate <=> Sedoheptulose 1,7-bisphosphate. Sedoheptulose 1,7-bisphosphate <=> Glycerone phosphate + D-Erythrose 4-phosphate (R01829, EC 4.1.2.13). Catalysed by fructose-bisphosphate aldolase, class I: 116111853, 116124014, 116130096, 116132314, 116133944.
9) From the product of step 7: D-Erythrose 4-phosphate + D-Fructose 6-phosphate <=> Sedoheptulose 7-phosphate + D-Glyceraldehyde 3-phosphate. Sedoheptulose 7-phosphate + D-Glyceraldehyde 3-phosphate <=> D-Erythrose 4-phosphate + D-Fructose 6-phosphate (R08575, EC 2.2.1.2). Catalysed by transaldolase: 116119391, 116125173, 116144589.
10) From the product of step 8: Sedoheptulose 1,7-bisphosphate <=> Sedoheptulose 7-phosphate. Sedoheptulose 1,7-bisphosphate + H2O <=> Sedoheptulose 7-phosphate + Orthophosphate (R01845, EC 3.1.3.37). Catalysed by sedoheptulose-bisphosphatase: 116117153.
11) Sedoheptulose 7-phosphate + D-Glyceraldehyde 3-phosphate <=> D-Ribose 5-phosphate + D-Xylulose 5-phosphate (R01641, EC 2.2.1.1). Catalysed by transketolase: 116115349, 116128071.
12) D-Ribose 5-phosphate <=> D-Ribulose 5-phosphate (R01056, EC 5.3.1.6). Catalysed by ribose 5-phosphate isomerase A: 116106758, 116119169, 116133819, 116143947.
13) From the product of step 11: D-Xylulose 5-phosphate <=> D-Ribulose 5-phosphate. D-Ribulose 5-phosphate <=> D-Xylulose 5-phosphate (R01529, EC 5.1.3.1). Catalysed by ribulose-phosphate 3-epimerase: 116110308, 116139636.
14) D-Ribulose 5-phosphate <=> D-Ribulose 1,5-bisphosphate. ATP + D-Ribulose 5-phosphate <=> ADP + D-Ribulose 1,5-bisphosphate (R01523, EC 2.7.1.19). Catalysed by phosphoribulokinase: 116126287.

## Jasmonic acid biosynthesis (module M00113, complete in this genome)
1) (9Z,12Z,15Z)-Octadecatrienoic acid <=> 13(S)-HPOT. (9Z,12Z,15Z)-Octadecatrienoic acid + Oxygen <=> 13(S)-HPOT (R07869, EC 1.13.11.12). Catalysed by lipoxygenase: 116106223, 116112536, 116120236, 116126345, 116126442, 116139719, 116141158, 116141166.
2) 13(S)-HPOT <=> (9Z,15Z)-(13S)-12,13-Epoxyoctadeca-9,11,15-trienoic acid. 13(S)-HPOT <=> (9Z,15Z)-(13S)-12,13-Epoxyoctadeca-9,11,15-trienoic acid + H2O (R07863, EC 4.2.1.92). Catalysed by hydroperoxide dehydratase: 116110673, 116126832, 116140037.
3) (9Z,15Z)-(13S)-12,13-Epoxyoctadeca-9,11,15-trienoic acid <=> (9S,13S,15Z)-12-Oxophyto-10,15-dienoate (R03402, EC 5.3.99.6). Catalysed by allene oxide cyclase: 116107479, 116113804.
